Vitamin B12 metabolism in Enterococcus faecalis UAA902
Subsystem of AGORA2 Enterococcus faecalis UAA902, a genome-scale metabolic model of Enterococcus faecalis UAA902, version 2.01. It holds 11 reactions and 1 gene.

1. Cobinamide adenyltransferase, EC 2.5.1.17
   ATP + Cobinamide + H+ <=> Adenosyl cobinamide + triphosphate(5-)  (cytosol)
   MetaNetX MNXR81868

2. Adenosyl cobinamide kinase, EC 2.7.1.156
   Adenosyl cobinamide + ATP => Adenosyl cobinamide phosphate + ADP + H+  (cytosol)
   MetaNetX MNXR81559

3. Adenosyl cobinamide phosphate guanyltransferase, EC 2.7.1.156
   Adenosyl cobinamide phosphate + GTP + H+ => Adenosine-GDP-cobinamide + Diphosphate  (cytosol)
   MetaNetX MNXR356

4. Adenosylcobalamin 5-phosphate synthase, EC 3.1.3.73
   Adenosine-GDP-cobinamide + N1-(alpha-D-ribosyl)-5,6-dimethylbenzimidazole => Adenosylcobalamin + GMP + H+  (cytosol)
   MetaNetX MNXR81563

5. Oxygen Independent coproporphyrinogen-III oxidase, EC 1.3.99.22
   2 S-Adenosyl-L-methionine + Coproporphyrinogen III => 2 CO2 + 2 5-Deoxyadenosine + 2 L-methionine + Protoporphyrinogen IX  (cytosol)
   MetaNetX MNXR1273

6. protoporphyrinogen oxidase (anaerobic), EC 1.3.3.4
   3 Fumarate + Protoporphyrinogen IX => Protoporphyrin + 3 Succinate  (cytosol)
   MetaNetX MNXR69778

7. cob(I)yrinic acid a,c-diamide adenosyltransferase, EC 2.5.1.17
   ATP + Cob(I)yrinate a,c diamide + H+ => Adenosyl cobyrinate diamide + triphosphate(5-)  (cytosol)
   Genes: 1157371.3.1528_31.peg
   MetaNetX MNXR82082

8. alpha-ribazole 5-phosphate phosphatase, EC 3.1.3.-
   N1-(5-Phospho-alpha-D-ribosyl)-5,6-dimethylbenzimidazole + H2O => phosphate + N1-(alpha-D-ribosyl)-5,6-dimethylbenzimidazole  (cytosol)
   MetaNetX MNXR4671

9. uroporphyrinogen methyltransferase, EC 2.1.1.107
   2 S-Adenosyl-L-methionine + Uroporphyrinogen III => 2 S-Adenosyl-L-homocysteine + dihydrosirohydrochlorin + H+  (cytosol)
   MetaNetX MNXR5286

10. sirohydrochlorin dehydrogenase (NAD), EC 1.3.1.76, 2.1.1.107
   dihydrosirohydrochlorin + NAD+ => H+ + NADH + sirohydrochlorin  (cytosol)
   MetaNetX MNXR69898

11. sirohydrochlorin ferrochelatase, EC 2.1.1.107, 1.3.1.76, 4.99.1.4
   Fe2+ + sirohydrochlorin => 3 H+ + Siroheme  (cytosol)
   MetaNetX MNXR69900